Glycerophospholipid metabolism in Blautia schinkii
Subsystem of 180164.11 (emmamglass/ProbioticsAndWomensHealth), a genome-scale metabolic model of Blautia schinkii. It holds 16 reactions and 25 genes.
The model file names no subsystems; reactions are grouped by the subsystem or pathway that their identifiers have in BiGG, VMH, KEGG or MetaCyc, so a group may be only a fragment of its pathway.
The model names genes by KEGG entries, such as blab:EYS05_00160. These are probably homologs, not this organism's own genes.

1. Sn-Glycerol-1-Phosphate:Nad 2-Oxidoreductase, EC 1.1.1.261
   DL-Glyceryl 1-phosphate + NAD ⇌ NADH + H+ + Glycerone-phosphate  (cytosol)
   Genes: blab:EYS05_00160

2. RXN-6841, EC 1.1.5.3, 1.1.99.5
   FAD + Glycerol-3-phosphate ⇌ Glycerone-phosphate + FADH2  (cytosol)
   Genes: rum:CK1_39600

3. Sn-Glycerol-1-Phosphate:Nadp 2-Oxidoreductase, EC 1.1.1.261
   NADP + DL-Glyceryl 1-phosphate ⇌ NADPH + H+ + Glycerone-phosphate  (cytosol)
   Genes: blab:EYS05_00160

4. 1.1.1.8-RXN, EC 1.1.1.94
   NAD + Glycerol-3-phosphate ⇌ NADH + H+ + Glycerone-phosphate  (cytosol)
   Genes: blab:EYS05_16765

5. Glycerol-3-Phosphate Dehydrogenase (Nad(P)+)-(Nadp), EC 1.1.1.94
   NADP + Glycerol-3-phosphate ⇌ NADPH + H+ + Glycerone-phosphate  (cytosol)
   Genes: blab:EYS05_16765

6. Glycerophosphodiester phosphodiesterase (Glycerophosphoethanolamine), EC 3.1.4.2, 3.1.4.46
   Glycerophosphoethanolamine + H2O → Aminoethanol + H+ + Glycerol-3-phosphate  (cytosol)
   Genes: rum:CK1_39570 or arf:AR1Y2_2897 or bcf:bcf_13095 or acac:EYQ97_03840 or ppol:X809_39120

7. CDPdiacylglycerol:sn-glycerol-3-phosphate 3-phosphatidyltransferase, EC 2.7.8.5
   Glycerol-3-phosphate + CDP-diacylglycerol ⇌ Phosphatidylglycerophosphate + CMP + H+  (cytosol)
   Genes: rum:CK1_11350

8. Ethanolamine Ammonia-Lyase (Acetaldehyde-Forming), EC 4.3.1.7
   Aminoethanol → NH3 + Acetaldehyde  (cytosol)
   Genes: rho:RHOM_00335 or rho:RHOM_00340 or rho:RHOM_00330

9. Phosphatidylethanolamine phosphatidohydrolase, EC 3.1.4.4
   Phosphatidylethanolamine + H2O ⇌ 1,2-diacyl-sn-glycerol 3-phosphate + H+ + Aminoethanol  (cytosol)
   Genes: pprf:DPRO_1097

10. Phosphatidylcholine phosphatidohydrolase, EC 3.1.4.4
   Lecithin + H2O ⇌ H+ + Choline + 1,2-diacyl-sn-glycerol 3-phosphate  (cytosol)
   Genes: pprf:DPRO_1097

11. CTP:phosphatidate cytidyltransferase, EC 2.7.7.41
   CTP + 1,2-diacyl-sn-glycerol 3-phosphate ⇌ PPi + CDP-diacylglycerol  (cytosol)
   Genes: rum:CK1_31090

12. Cdp-Diacylglycerol:Phosphatidylglycerol 3-Phosphatidyltransferase, EC 2.7.8.-
   CDP-diacylglycerol + Phosphatidylglycerol ⇌ Cardiolipin + CMP + H+  (cytosol)
   Genes: ere:EUBREC_3482

13. cardiolipin synthase, EC 2.7.8.-
   2 Phosphatidylglycerol ⇌ Glycerol + Cardiolipin  (cytosol)
   Genes: asl:Aeqsu_0779 or xph:XppCFBP6546_13635 or blab:EYS05_15405 or rho:RHOM_13755 or anr:Ana3638_18280

14. Sn-Glycero-3-Phosphocholine Glycerophosphohydrolase, EC 3.1.4.2, 3.1.4.46
   Glycerophosphocholine + H2O → Choline + H+ + Glycerol-3-phosphate  (cytosol)
   Genes: rum:CK1_39570 or arf:AR1Y2_2897 or bcf:bcf_13095 or acac:EYQ97_03840 or ppol:X809_39120

15. Phsophatidyl-L-serine carboxy-lyase, EC 4.1.1.65
   ps_BS + H+ ⇌ CO2 + Phosphatidylethanolamine  (cytosol)
   Genes: lst:LSS_02669 or lmay:DPV73_12325 or rum:CK1_33650 or lbl:LBL_1850

16. Cholinephosphate Cytidylyltransferase, EC 2.7.7.15
   Phosphocholine + CTP ⇌ CDPcholine + PPi  (cytosol)
   Genes: blab:EYS05_05100

Genes: ere:EUBREC_3482, rum:CK1_39600, blab:EYS05_00160, rum:CK1_39570, arf:AR1Y2_2897, bcf:bcf_13095, acac:EYQ97_03840, ppol:X809_39120, asl:Aeqsu_0779, xph:XppCFBP6546_13635, blab:EYS05_15405, rho:RHOM_13755, anr:Ana3638_18280, rho:RHOM_00335, rho:RHOM_00340, rho:RHOM_00330, pprf:DPRO_1097, lst:LSS_02669, lmay:DPV73_12325, rum:CK1_33650, lbl:LBL_1850, blab:EYS05_05100, rum:CK1_11350, rum:CK1_31090, blab:EYS05_16765